Path2Models BMID000000141978: Glycine, serine and threonine metabolism
Organism: Rickettsia akari (strain Hartford)
10 reactions and 8 genes.
The model assigns no subsystems; reactions are grouped by the KEGG pathway of their KEGG reaction, so a group may be only a fragment of its pathway. Arrows are two-way because the pipeline did not curate directions.

- ATP + L-aspartate(1-) <-> 4-phosphonato-L-aspartic acid(2-) + ADP in the intracellular. ATP:L-aspartate 4-phosphotransferase (EC 2.7.2.4), encoded by A1C_05685.
- H(+) + 4-phosphonato-L-aspartic acid(2-) + NADPH <-> L-aspartate 4-semialdehyde + NADP(+) + phosphate in the intracellular. L-Aspartate-4-semialdehyde:NADP+ oxidoreductase (phosphorylating) (EC 1.2.1.11), encoded by A1C_02350.
- NH4(+) + 2-oxobutanoate <-> L-threonine zwitterion in the intracellular. L-threonine ammonia-lyase (2-oxobutanoate-forming) (EC 4.3.1.19), encoded by A1C_03410.
- H(+) + NADH(2-) + lipoylprotein <-> dihydrolipoylprotein + NAD(+) in the intracellular. dihydrolipoylprotein:NAD+ oxidoreductase (EC 1.8.1.4), encoded by A1C_04135 or A1C_06210.
- NH4(+) + dihydrolipoylprotein + (6R)-5,10-methylenetetrahydrofolate <-> (6S)-5,6,7,8-tetrahydrofolate + S(8)-aminomethyldihydrolipoylprotein in the intracellular. S-aminomethyldihydrolipoylprotein:(6S)-tetrahydrofolate aminomethyltransferase (ammonia-forming) (EC 2.1.2.10), encoded by A1C_05770.
- (6R)-5,10-methylenetetrahydrofolate + H2O + glycine <-> L-serine + (6S)-5,6,7,8-tetrahydrofolate in the intracellular. 5,10-Methylenetetrahydrofolate:glycine hydroxymethyltransferase (EC 2.1.2.1), encoded by A1C_05770.
- NH4(+) + pyruvate <-> L-serine in the intracellular. L-serine ammonia-lyase (EC 4.2.1.13, 4.3.1.15, 4.3.1.17, 4.3.1.19), encoded by A1C_03410.
- H(+) + CMP + 3-sn-phosphatidyl-L-serine <-> a CDP-diacylglycerol + L-serine in the intracellular. CDP-diacylglycerol:L-serine 3-phosphatidyltransferase (EC 2.7.8.8), encoded by A1C_01770.
- L-serine + glyoxylate <-> glycine + 3-hydroxypyruvate in the intracellular. L-Serine:glyoxylate aminotransferase (EC 2.6.1.45), encoded by A1C_05770.
- H(+) + glycine + succinyl-CoA(5-) <-> CoA + CO(2) + 5-aminolevulinate in the intracellular. succinyl-CoA:glycine C-succinyltransferase (decarboxylating) (EC 2.3.1.37), encoded by A1C_06520.